Phosphatidylethanolamine Biosynthesis PE(20:5(5Z,8Z,11Z,14Z,17Z)/18:3(6Z,9Z,12Z)) (PW168676)

Organism: Rattus norvegicus
Category: Metabolic
Propagated by homology from PW016487

Description
Phosphatidylethanolamines (PE) are a class of phospholipids that incorporate a phosphoric acid headgroup into a diacylglycerol backbone. They are the second most abundant phospholipid in eukaryotic cell membranes, and contrary to phosphatidylcholine, it is concentrated with phosphatidylserine in the cell membrane's inner leaflet. In Homo sapiens, there exist two phosphatidylethanolamine biosynthesis pathways. In the visualization, all enzymes that are dark green in colour are membrane-localized. The first pathway synthesizes phosphatidylethanolamine from ethanolamine via the Kennedy pathway. First, the cytosol-localized enzyme choline/ethanolamine kinase catalyzes the conversion of choline into phosphocholine. Second, choline-phosphate cytidylyltransferase, localized to the endoplasmic reticulum membrane, catalyzes the conversion of phosphocholine to CDP-choline. Last, choline/ethanolaminephosphotransferase catalyzes phosphatidylcholine biosynthesis from CDP-choline. It requires either magnesium or manganese ions as cofactors. Phosphatidylethanolamine is also synthesized from phosphatidylserine at the mitochondrial inner membrane by phosphatidylserine decarboxylase. Phosphatidylserine, itself, is synthesized using a base-exchange reaction with phosphatidylcholine. This reaction is catalyzed by phosphatidylserine synthase which is located in the endoplasmic reticulum membrane.

Proteins
Choline/ethanolamine kinase; Choline-phosphate cytidylyltransferase B; PhosphatidylSerine SYnthase; Choline/EthanolaminePhosphoTransferase

Genes in the diagram
Etnk2, Pcyt1b, Ptdss1, Pisd, Selenoi

Metabolites
Adenosine diphosphate; Adenosine triphosphate; Carbon dioxide; CDP-ethanolamine; Choline; Cytidine monophosphate; Cytidine triphosphate; DG(20:5(5Z,8Z,11Z,14Z,17Z)/18:3(6Z,9Z,12Z)/0:0); Ethanolamine; Hydrogen Ion; L-Serine; O-Phosphoethanolamine; PC(20:5(5Z,8Z,11Z,14Z,17Z)/18:3(6Z,9Z,12Z)); PE(20:5(5Z,8Z,11Z,14Z,17Z)/18:3(6Z,9Z,12Z)); Phosphatidylcholine; PS(20:5(5Z,8Z,11Z,14Z,17Z)/18:3(6Z,9Z,12Z)); Pyrophosphate

Reactions among these elements
1. Ethanolamine + Adenosine triphosphate => O-Phosphoethanolamine + Adenosine diphosphate + Hydrogen Ion; catalyst: Choline/ethanolamine kinase (Chka)
2. CDP-ethanolamine + DG(20:5(5Z,8Z,11Z,14Z,17Z)/18:3(6Z,9Z,12Z)/0:0) => Cytidine monophosphate + PE(20:5(5Z,8Z,11Z,14Z,17Z)/18:3(6Z,9Z,12Z)); catalyst: Choline/ethanolaminephosphotransferase
3. PC(20:5(5Z,8Z,11Z,14Z,17Z)/18:3(6Z,9Z,12Z)) + L-Serine => Choline + PS(20:5(5Z,8Z,11Z,14Z,17Z)/18:3(6Z,9Z,12Z)); catalyst: Phosphatidylserine synthase
4. PS(20:5(5Z,8Z,11Z,14Z,17Z)/18:3(6Z,9Z,12Z)) => PE(20:5(5Z,8Z,11Z,14Z,17Z)/18:3(6Z,9Z,12Z)) + Carbon dioxide; catalyst: Phosphatidylserine decarboxylase